One subsystem of Lactobacillus satsumensis DSM 16230 = JCM 12392 (Tjmoutinho/Lactobacillus), a genome-scale metabolic model of Liquorilactobacillus satsumensis DSM 16230 = JCM 12392: 96 reactions and 113 genes.
The model file names no subsystems; reactions are grouped by the subsystem or pathway that their identifiers have in BiGG, VMH, KEGG or MetaCyc, so a group may be only a fragment of its pathway.

- 2 H+ [cytosol] + H2 [cytosol] + Ubiquinone-8 [cytosol] → 2 H+ [extracellular] + Ubiquinol-8 [cytosol]. hydrogenase (ubiquinone-8: 2 protons) (EC 1.18.99.1), encoded by 1423801_._3_._peg_._2157 or 1423801_._3_._peg_._2158.
- H2O [cytosol] + ATP [cytosol] + L-methionine R-oxide [extracellular] → ADP [cytosol] + Phosphate [cytosol] + H+ [cytosol] + L-methionine R-oxide [cytosol]. L-methionine R-oxide transport via ABC system, encoded by (1423801_._3_._peg_._2416 or 1423801_._3_._peg_._2417 or 1423801_._3_._peg_._3091) and (1423801_._3_._peg_._2418 or 1423801_._3_._peg_._2419 or 1423801_._3_._peg_._2581 or 1423801_._3_._peg_._27 or 1423801_._3_._peg_._3087 or 1423801_._3_._peg_._3088).
- H2O [cytosol] + ATP [cytosol] + Pb [cytosol] → ADP [cytosol] + Phosphate [cytosol] + H+ [cytosol] + Pb [extracellular]. Lead (Pb+2) ABC transporter, encoded by 1423801_._3_._peg_._2927 or 1423801_._3_._peg_._3240 or 1423801_._3_._peg_._3241 or 1423801_._3_._peg_._3242 or 1423801_._3_._peg_._3554.
- Glycine [extracellular] + H+ [extracellular] ⇌ Glycine [cytosol] + H+ [cytosol]. glycine transport in/out via proton symport (EC 2.A.3.1.-), encoded by 1423801_._3_._peg_._3044 or 1423801_._3_._peg_._3045 or 1423801_._3_._peg_._3505.
- H2O [cytosol] + ATP [cytosol] + L-alanylglycine [extracellular] → ADP [cytosol] + Phosphate [cytosol] + H+ [cytosol] + L-alanylglycine [cytosol]. oligopeptide-transporting ATPase (EC 3.6.3.23, 3.A.1.5.-), encoded by (1423801_._3_._peg_._2509 or 1423801_._3_._peg_._3440) or (1423801_._3_._peg_._3437 or 1423801_._3_._peg_._3438) or (1423801_._3_._peg_._2507 or 1423801_._3_._peg_._3439) or (1423801_._3_._peg_._1598 or 1423801_._3_._peg_._169 or 1423801_._3_._peg_._2410 or 1423801_._3_._peg_._2582 or 1423801_._3_._peg_._3096 or 1423801_._3_._peg_._3433 or 1423801_._3_._peg_._3434).
- H2O [cytosol] + ATP [cytosol] + ala-L-Thr-L [extracellular] → ADP [cytosol] + Phosphate [cytosol] + H+ [cytosol] + ala-L-Thr-L [cytosol]. Dipeptide transport via ABC system (ala-thr) (EC 3.A.1.5.-), encoded by (1423801_._3_._peg_._2509 or 1423801_._3_._peg_._3440) or (1423801_._3_._peg_._3437 or 1423801_._3_._peg_._3438) or (1423801_._3_._peg_._2507 or 1423801_._3_._peg_._3439) or (1423801_._3_._peg_._1598 or 1423801_._3_._peg_._169 or 1423801_._3_._peg_._2410 or 1423801_._3_._peg_._2582 or 1423801_._3_._peg_._3096 or 1423801_._3_._peg_._3433 or 1423801_._3_._peg_._3434).
- H2O [cytosol] + ATP [cytosol] + ala-L-glu-L [extracellular] → ADP [cytosol] + Phosphate [cytosol] + H+ [cytosol] + ala-L-glu-L [cytosol]. Dipeptide transport via ABC system (ala-glu) (EC 3.A.1.5.-), encoded by (1423801_._3_._peg_._2509 or 1423801_._3_._peg_._3440) or (1423801_._3_._peg_._3437 or 1423801_._3_._peg_._3438) or (1423801_._3_._peg_._2507 or 1423801_._3_._peg_._3439) or (1423801_._3_._peg_._1598 or 1423801_._3_._peg_._169 or 1423801_._3_._peg_._2410 or 1423801_._3_._peg_._2582 or 1423801_._3_._peg_._3096 or 1423801_._3_._peg_._3433 or 1423801_._3_._peg_._3434).
- Phosphoenolpyruvate [cytosol] + Salicin [extracellular] ⇌ Pyruvate [cytosol] + Salicin-6P [cytosol]. salicin transport via PEP:Pyr PTS, encoded by (1423801_._3_._peg_._1382 or 1423801_._3_._peg_._1383 or 1423801_._3_._peg_._223 or 1423801_._3_._peg_._224 or 1423801_._3_._peg_._2240) and (1423801_._3_._peg_._1382 or 1423801_._3_._peg_._1383 or 1423801_._3_._peg_._223 or 1423801_._3_._peg_._224 or 1423801_._3_._peg_._2240) and (1423801_._3_._peg_._1382 or 1423801_._3_._peg_._1383 or 1423801_._3_._peg_._223 or 1423801_._3_._peg_._224 or 1423801_._3_._peg_._2240) and 1423801_._3_._peg_._3317.
- Phosphoenolpyruvate [cytosol] + GLUM [extracellular] ⇌ Pyruvate [cytosol] + D-Glucosamine phosphate [cytosol]. D-glucosamine transport via PEP:Pyr PTS, encoded by 1423801_._3_._peg_._3317.
- Phosphoenolpyruvate [cytosol] + D-Fructose [extracellular] ⇌ Pyruvate [cytosol] + D-fructose-1-phosphate [cytosol]. D-fructose transport via PEP:Pyr PTS, encoded by (1423801_._3_._peg_._80 or 1423801_._3_._peg_._81) and (1423801_._3_._peg_._80 or 1423801_._3_._peg_._81) and (1423801_._3_._peg_._80 or 1423801_._3_._peg_._81) and 1423801_._3_._peg_._3317.
- Phosphoenolpyruvate [cytosol] + D-Mannitol [extracellular] ⇌ Pyruvate [cytosol] + D-mannitol-1-phosphate [cytosol]. mannitol transport via PEP:Pyr PTS, encoded by 1423801_._3_._peg_._2142 and 1423801_._3_._peg_._2142 and 1423801_._3_._peg_._2144 and 1423801_._3_._peg_._3317.
- Phosphoenolpyruvate [cytosol] + Maltose [extracellular] ⇌ Pyruvate [cytosol] + maltose-6-phosphate [cytosol]. maltose transport via PEP:Pyr PTS, encoded by 1423801_._3_._peg_._3317.
- Phosphoenolpyruvate [cytosol] + Sucrose [extracellular] ⇌ Pyruvate [cytosol] + 6-Phosphosucrose [cytosol]. sucrose transport via PEP:Pyr PTS, encoded by 1423801_._3_._peg_._2443 and 1423801_._3_._peg_._2443 and 1423801_._3_._peg_._3317.
- Phosphoenolpyruvate [cytosol] + Dulcose [extracellular] ⇌ Pyruvate [cytosol] + Galactitol 1-phosphate [cytosol]. Galactitol transport via PEP:Pyr PTS, encoded by 1423801_._3_._peg_._3317.
- Phosphoenolpyruvate [cytosol] + N-Acetyl-D-glucosamine [extracellular] ⇌ Pyruvate [cytosol] + N-Acetyl-D-glucosamine 6-phosphate [cytosol]. N-Acetyl-D-glucosamine transport via PEP:Pyr PTS, encoded by 1423801_._3_._peg_._3317.
- Phosphoenolpyruvate [cytosol] + Ursin [extracellular] ⇌ Pyruvate [cytosol] + Arbutin-6P [cytosol]. arbutin transport via PEP:Pyr PTS, encoded by (1423801_._3_._peg_._1382 or 1423801_._3_._peg_._1383 or 1423801_._3_._peg_._223 or 1423801_._3_._peg_._224 or 1423801_._3_._peg_._2240) and (1423801_._3_._peg_._1382 or 1423801_._3_._peg_._1383 or 1423801_._3_._peg_._223 or 1423801_._3_._peg_._224 or 1423801_._3_._peg_._2240) and (1423801_._3_._peg_._1382 or 1423801_._3_._peg_._1383 or 1423801_._3_._peg_._223 or 1423801_._3_._peg_._224 or 1423801_._3_._peg_._2240) and 1423801_._3_._peg_._3317.
- Phosphoenolpyruvate [cytosol] + Sorbitol [extracellular] ⇌ Pyruvate [cytosol] + Sorbitol 6-phosphate [cytosol]. D-sorbitol transport via PEP:Pyr PTS, encoded by 1423801_._3_._peg_._3317 and 1423801_._3_._peg_._840 and 1423801_._3_._peg_._843.
- Phosphoenolpyruvate [cytosol] + D-Mannose [extracellular] ⇌ Pyruvate [cytosol] + D-mannose-6-phosphate [cytosol]. D-mannose transport via PEP:Pyr PTS, encoded by 1423801_._3_._peg_._3105 or ((1423801_._3_._peg_._1402 or 1423801_._3_._peg_._3101 or 1423801_._3_._peg_._3103) and (1423801_._3_._peg_._3101 or 1423801_._3_._peg_._3103) and 1423801_._3_._peg_._3104 and 1423801_._3_._peg_._3317).
- D-Glucose [extracellular] + Phosphoenolpyruvate [cytosol] ⇌ Pyruvate [cytosol] + D-glucose-6-phosphate [cytosol]. D-glucose transport via PEP:Pyr PTS, encoded by 1423801_._3_._peg_._2139 or (1423801_._3_._peg_._2139 and 1423801_._3_._peg_._3317).
- Phosphoenolpyruvate [cytosol] + TRHL [extracellular] ⇌ Pyruvate [cytosol] + Trehalose 6-phosphate [cytosol]. trehalose transport via PEP:Pyr PTS, encoded by 1423801_._3_._peg_._2140 and 1423801_._3_._peg_._2140 and 1423801_._3_._peg_._3317.
- Phosphoenolpyruvate [cytosol] + CELB [extracellular] ⇌ Pyruvate [cytosol] + cellobiose 6-phoshate [cytosol]. cellobiose transport via PEP:Pyr PTS, encoded by ((1423801_._3_._peg_._1388 or 1423801_._3_._peg_._313) and (1423801_._3_._peg_._1391 or 1423801_._3_._peg_._312)) or (1423801_._3_._peg_._1387 or 1423801_._3_._peg_._311).
- H2O [cytosol] + ATP [cytosol] + Cd2+ [cytosol] → ADP [cytosol] + Phosphate [cytosol] + H+ [cytosol] + Cd2+ [extracellular]. Cadmium-translocating P-type ATPase (EC 3.6.3.3, 3.6.3.46, 3.A.3.-.-), encoded by 1423801_._3_._peg_._2927 or 1423801_._3_._peg_._3240 or 1423801_._3_._peg_._3241 or 1423801_._3_._peg_._3242 or 1423801_._3_._peg_._3554.
- H2O [cytosol] + ATP [cytosol] + Glycerol-3-phosphate [extracellular] → ADP [cytosol] + Phosphate [cytosol] + H+ [cytosol] + Glycerol-3-phosphate [cytosol]. ATP phosphohydrolase (glycerol-3-phosphate-importing) (EC 3.6.3.20, 7.6.2.j), encoded by 1423801_._3_._peg_._3326 or 1423801_._3_._peg_._3327.
- H2O [cytosol] → H2O [extracellular]. H2Ot5, no gene assigned.
- L-Glutamate [extracellular] + Na+ [extracellular] ⇌ L-Glutamate [cytosol] + Na+ [cytosol]. Na+/glutamate symport, encoded by 1423801_._3_._peg_._2368 or 1423801_._3_._peg_._2369.
- H2O [cytosol] + ATP [cytosol] + Cys-Gly [extracellular] → ADP [cytosol] + Phosphate [cytosol] + H+ [cytosol] + Cys-Gly [cytosol]. oligopeptide-transporting ATPase (EC 3.6.3.23, 3.A.1.5.-), encoded by (1423801_._3_._peg_._2509 or 1423801_._3_._peg_._3440) or (1423801_._3_._peg_._3437 or 1423801_._3_._peg_._3438) or (1423801_._3_._peg_._2507 or 1423801_._3_._peg_._3439) or (1423801_._3_._peg_._1598 or 1423801_._3_._peg_._169 or 1423801_._3_._peg_._2410 or 1423801_._3_._peg_._2582 or 1423801_._3_._peg_._3096 or 1423801_._3_._peg_._3433 or 1423801_._3_._peg_._3434).
- NH3 [extracellular] ⇌ NH3 [cytosol]. Ammonia transport via diffusion, encoded by 1423801_._3_._peg_._3507.
- H2O [cytosol] + ATP [cytosol] + Ni2+ [extracellular] → ADP [cytosol] + Phosphate [cytosol] + H+ [cytosol] + Ni2+ [cytosol]. nickel transport via ABC system (EC 3.6.3.24, 7.2.2.i), encoded by 1423801_._3_._peg_._618 or 1423801_._3_._peg_._619.
- H2O [cytosol] + ATP [cytosol] + Fe2+ [extracellular] → ADP [cytosol] + Phosphate [cytosol] + H+ [cytosol] + Fe2+ [cytosol]. iron (II) transport via ABC system, encoded by 1423801_._3_._peg_._2537 or 1423801_._3_._peg_._2538 or 1423801_._3_._peg_._2539.
- H2O [cytosol] + ATP [cytosol] + Gly-Met [extracellular] → ADP [cytosol] + Phosphate [cytosol] + H+ [cytosol] + Gly-Met [cytosol]. oligopeptide-transporting ATPase (EC 3.6.3.23, 3.A.1.5.-), encoded by (1423801_._3_._peg_._2509 or 1423801_._3_._peg_._3440) or (1423801_._3_._peg_._3437 or 1423801_._3_._peg_._3438) or (1423801_._3_._peg_._2507 or 1423801_._3_._peg_._3439) or (1423801_._3_._peg_._1598 or 1423801_._3_._peg_._169 or 1423801_._3_._peg_._2410 or 1423801_._3_._peg_._2582 or 1423801_._3_._peg_._3096 or 1423801_._3_._peg_._3433 or 1423801_._3_._peg_._3434).
- H2O [cytosol] + ATP [cytosol] + Phosphate [extracellular] ⇌ ADP [cytosol] + 2 Phosphate [cytosol] + H+ [cytosol]. phosphate-transporting ATPase (EC 3.6.3.27, 3.A.1.7.-, 7.3.2.1), encoded by (1423801_._3_._peg_._2532 or 1423801_._3_._peg_._2533) and 1423801_._3_._peg_._2528 and 1423801_._3_._peg_._2530 and 1423801_._3_._peg_._2531.
- H2O [cytosol] + ATP [cytosol] + L-Methionine [extracellular] → ADP [cytosol] + Phosphate [cytosol] + L-Methionine [cytosol] + H+ [cytosol]. nonpolar-amino-acid-transporting ATPase (EC 3.6.3.22), encoded by (1423801_._3_._peg_._2416 or 1423801_._3_._peg_._2417 or 1423801_._3_._peg_._3091) and (1423801_._3_._peg_._2418 or 1423801_._3_._peg_._2419 or 1423801_._3_._peg_._2581 or 1423801_._3_._peg_._27 or 1423801_._3_._peg_._3087 or 1423801_._3_._peg_._3088).
- 0.5 O2 [cytosol] + 2.5 H+ [cytosol] + Ubiquinol-8 [cytosol] → H2O [cytosol] + 2.5 H+ [extracellular] + Ubiquinone-8 [cytosol]. cytochrome oxidase bo3 (ubiquinol-8: 2.5 protons), encoded by (1423801_._3_._peg_._2157 or 1423801_._3_._peg_._2158) and (1423801_._3_._peg_._2160 or 1423801_._3_._peg_._2161).
- H2O [cytosol] + ATP [cytosol] + Choline sulfate [extracellular] → ADP [cytosol] + Phosphate [cytosol] + H+ [cytosol] + Choline sulfate [cytosol]. Choline ABC transport, encoded by 1423801_._3_._peg_._825 or 1423801_._3_._peg_._826.
- H2O [cytosol] + ATP [cytosol] + Choline [extracellular] → ADP [cytosol] + Phosphate [cytosol] + H+ [cytosol] + Choline [cytosol]. choline transport via ABC system, encoded by 1423801_._3_._peg_._825 or 1423801_._3_._peg_._826.
- H2O [cytosol] + ATP [cytosol] + ala-L-asp-L [extracellular] → ADP [cytosol] + Phosphate [cytosol] + H+ [cytosol] + ala-L-asp-L [cytosol]. oligopeptide-transporting ATPase (EC 3.6.3.23, 3.A.1.5.-), encoded by (1423801_._3_._peg_._2509 or 1423801_._3_._peg_._3440) or (1423801_._3_._peg_._3437 or 1423801_._3_._peg_._3438) or (1423801_._3_._peg_._2507 or 1423801_._3_._peg_._3439) or (1423801_._3_._peg_._1598 or 1423801_._3_._peg_._169 or 1423801_._3_._peg_._2410 or 1423801_._3_._peg_._2582 or 1423801_._3_._peg_._3096 or 1423801_._3_._peg_._3433 or 1423801_._3_._peg_._3434).
- H2O [cytosol] + ATP [cytosol] + Gly-Phe [extracellular] → ADP [cytosol] + Phosphate [cytosol] + H+ [cytosol] + Gly-Phe [cytosol]. Gly-Phe ABC transporters (EC 3.A.1.5.-), encoded by (1423801_._3_._peg_._2509 or 1423801_._3_._peg_._3440) or (1423801_._3_._peg_._3437 or 1423801_._3_._peg_._3438) or (1423801_._3_._peg_._2507 or 1423801_._3_._peg_._3439) or (1423801_._3_._peg_._1598 or 1423801_._3_._peg_._169 or 1423801_._3_._peg_._2410 or 1423801_._3_._peg_._2582 or 1423801_._3_._peg_._3096 or 1423801_._3_._peg_._3433 or 1423801_._3_._peg_._3434).
- H+ [extracellular] + D-Serine [extracellular] ⇌ H+ [cytosol] + D-Serine [cytosol]. D-serine transport via proton symport (EC 2.A.3.1.-), encoded by 1423801_._3_._peg_._3044 or 1423801_._3_._peg_._3045 or 1423801_._3_._peg_._3505.
- L-Serine [extracellular] + H+ [extracellular] ⇌ L-Serine [cytosol] + H+ [cytosol]. SERt2 (EC 2.A.42.-.-), encoded by 1423801_._3_._peg_._3044 or 1423801_._3_._peg_._3045 or 1423801_._3_._peg_._3505.
- H+ [extracellular] + Xylose [extracellular] ⇌ H+ [cytosol] + Xylose [cytosol]. D-xylose transport in via proton symport, encoded by 1423801_._3_._peg_._950.
- H2O [cytosol] + ATP [cytosol] + D-Methionine [extracellular] → ADP [cytosol] + Phosphate [cytosol] + H+ [cytosol] + D-Methionine [cytosol]. D-methionine transport via ABC system (EC 7.4.2.j), encoded by (1423801_._3_._peg_._2416 or 1423801_._3_._peg_._2417 or 1423801_._3_._peg_._3091) and (1423801_._3_._peg_._2418 or 1423801_._3_._peg_._2419 or 1423801_._3_._peg_._2581 or 1423801_._3_._peg_._27 or 1423801_._3_._peg_._3087 or 1423801_._3_._peg_._3088).
- H2O [cytosol] + ATP [cytosol] + Butyro-betaine [extracellular] → ADP [cytosol] + Phosphate [cytosol] + H+ [cytosol] + Butyro-betaine [cytosol]. Butyro-betaine ABC transport, encoded by (1423801_._3_._peg_._3152 or 1423801_._3_._peg_._3153) and (1423801_._3_._peg_._3152 or 1423801_._3_._peg_._3153) and 1423801_._3_._peg_._3151.
- H2O [cytosol] + ATP [cytosol] + Gly-Cys [extracellular] → ADP [cytosol] + Phosphate [cytosol] + H+ [cytosol] + Gly-Cys [cytosol]. Gly-Cys ABC transporters (EC 3.A.1.5.-), encoded by (1423801_._3_._peg_._2509 or 1423801_._3_._peg_._3440) or (1423801_._3_._peg_._3437 or 1423801_._3_._peg_._3438) or (1423801_._3_._peg_._2507 or 1423801_._3_._peg_._3439) or (1423801_._3_._peg_._1598 or 1423801_._3_._peg_._169 or 1423801_._3_._peg_._2410 or 1423801_._3_._peg_._2582 or 1423801_._3_._peg_._3096 or 1423801_._3_._peg_._3433 or 1423801_._3_._peg_._3434).
- H+ [extracellular] + XAN [extracellular] ⇌ H+ [cytosol] + XAN [cytosol]. Xanthine ion-coupled transport (EC 2.A.40.-.-), encoded by 1423801_._3_._peg_._1081 or 1423801_._3_._peg_._1082.
- H2O [cytosol] + ATP [cytosol] + Gly-Gln [extracellular] → ADP [cytosol] + Phosphate [cytosol] + H+ [cytosol] + Gly-Gln [cytosol]. oligopeptide-transporting ATPase (EC 3.6.3.23, 3.A.1.5.-), encoded by (1423801_._3_._peg_._2509 or 1423801_._3_._peg_._3440) or (1423801_._3_._peg_._3437 or 1423801_._3_._peg_._3438) or (1423801_._3_._peg_._2507 or 1423801_._3_._peg_._3439) or (1423801_._3_._peg_._1598 or 1423801_._3_._peg_._169 or 1423801_._3_._peg_._2410 or 1423801_._3_._peg_._2582 or 1423801_._3_._peg_._3096 or 1423801_._3_._peg_._3433 or 1423801_._3_._peg_._3434).
- H+ [extracellular] + Allantoin [extracellular] ⇌ H+ [cytosol] + Allantoin [cytosol]. allantoin transport in via proton symport, encoded by 1423801_._3_._peg_._3257.
- H+ [extracellular] + Riboflavin [extracellular] ⇌ H+ [cytosol] + Riboflavin [cytosol]. riboflavin transport in via proton symport, encoded by 1423801_._3_._peg_._1137.
- H+ [extracellular] + D-Alanine [extracellular] ⇌ H+ [cytosol] + D-Alanine [cytosol]. D-alanine transport via proton symport (EC 2.A.3.1.-), encoded by (1423801_._3_._peg_._3044 or 1423801_._3_._peg_._3045 or 1423801_._3_._peg_._3505) or (1423801_._3_._peg_._3044 or 1423801_._3_._peg_._3045 or 1423801_._3_._peg_._3505).
- H+ [extracellular] + Cytosine [extracellular] ⇌ H+ [cytosol] + Cytosine [cytosol]. cytosine transport in via proton symport, encoded by 1423801_._3_._peg_._3257.
- H2O [cytosol] + ATP [cytosol] + K+ [extracellular] → ADP [cytosol] + Phosphate [cytosol] + H+ [cytosol] + K+ [cytosol]. K(+)-importing ATPase (EC 3.6.3.10, 3.6.3.12, 7.2.2.d), encoded by (1423801_._3_._peg_._1471 or 1423801_._3_._peg_._1472) or (1423801_._3_._peg_._1468 or 1423801_._3_._peg_._1469 or 1423801_._3_._peg_._1470) or 1423801_._3_._peg_._1474.
- H+ [extracellular] + Thiamin [extracellular] ⇌ H+ [cytosol] + Thiamin [cytosol]. Thiamine transporter, encoded by 1423801_._3_._peg_._3257.
- L-Lysine [extracellular] + H+ [extracellular] ⇌ L-Lysine [cytosol] + H+ [cytosol]. L-lysine reversible transport via proton symport, encoded by 1423801_._3_._peg_._2614 or 1423801_._3_._peg_._2615.
- H2O [cytosol] + ATP [cytosol] + BET [extracellular] → ADP [cytosol] + Phosphate [cytosol] + H+ [cytosol] + BET [cytosol]. Glycine betaine transport via ABC system (EC 3.A.1.12.-), encoded by ((1423801_._3_._peg_._3152 or 1423801_._3_._peg_._3153) and (1423801_._3_._peg_._3152 or 1423801_._3_._peg_._3153) and 1423801_._3_._peg_._3151) or 1423801_._3_._peg_._3151.
- H2O [cytosol] + ATP [cytosol] + Gly-Tyr [extracellular] → ADP [cytosol] + Phosphate [cytosol] + H+ [cytosol] + Gly-Tyr [cytosol]. Gly-Try ABC transporters (EC 3.A.1.5.-), encoded by (1423801_._3_._peg_._2509 or 1423801_._3_._peg_._3440) or (1423801_._3_._peg_._3437 or 1423801_._3_._peg_._3438) or (1423801_._3_._peg_._2507 or 1423801_._3_._peg_._3439) or (1423801_._3_._peg_._1598 or 1423801_._3_._peg_._169 or 1423801_._3_._peg_._2410 or 1423801_._3_._peg_._2582 or 1423801_._3_._peg_._3096 or 1423801_._3_._peg_._3433 or 1423801_._3_._peg_._3434).
- H2O [cytosol] + ATP [cytosol] + fe3 [extracellular] → ADP [cytosol] + Phosphate [cytosol] + H+ [cytosol] + fe3 [cytosol]. ATP phosphohydrolase (ferric-ion-transporting) (EC 3.6.3.30, 7.2.2.e), no gene assigned.
- H+ [cytosol] + Na+ [extracellular] ⇌ H+ [extracellular] + Na+ [cytosol]. Proton sodium antiport, encoded by 1423801_._3_._peg_._1462 or 1423801_._3_._peg_._3512 or (1423801_._3_._peg_._3459 and 1423801_._3_._peg_._3512).
- Mn2+ [extracellular] + H+ [extracellular] → Mn2+ [cytosol] + H+ [cytosol]. manganese transport in via proton symport (EC 2.A.55.-.-), encoded by 1423801_._3_._peg_._1492 or 1423801_._3_._peg_._1493 or 1423801_._3_._peg_._1494 or 1423801_._3_._peg_._1495 or 1423801_._3_._peg_._1569 or 1423801_._3_._peg_._1570 or 1423801_._3_._peg_._2 or 1423801_._3_._peg_._3 or 1423801_._3_._peg_._4.
- Co2+ [cytosol] ⇌ Co2+ [extracellular]. cobalt transport in/out via permease (no H+), encoded by 1423801_._3_._peg_._1731.
- H2O [cytosol] + ATP [cytosol] + ARSENOBETAINE [extracellular] → ADP [cytosol] + Phosphate [cytosol] + H+ [cytosol] + ARSENOBETAINE [cytosol]. arsenobetaine transport in via ABC system, encoded by (1423801_._3_._peg_._3152 or 1423801_._3_._peg_._3153) and (1423801_._3_._peg_._3152 or 1423801_._3_._peg_._3153) and 1423801_._3_._peg_._3151.
- H2O [cytosol] + ATP [cytosol] + L-Methionine S-oxide [extracellular] → ADP [cytosol] + Phosphate [cytosol] + H+ [cytosol] + L-Methionine S-oxide [cytosol]. L-methionine S-oxide transport via ABC system, encoded by (1423801_._3_._peg_._2416 or 1423801_._3_._peg_._2417 or 1423801_._3_._peg_._3091) and (1423801_._3_._peg_._2418 or 1423801_._3_._peg_._2419 or 1423801_._3_._peg_._2581 or 1423801_._3_._peg_._27 or 1423801_._3_._peg_._3087 or 1423801_._3_._peg_._3088).
- H2O [cytosol] + ATP [cytosol] + Hg2+ [cytosol] → ADP [cytosol] + Phosphate [cytosol] + H+ [cytosol] + Hg2+ [extracellular]. Mercury (Hg+2) ABC transporter, encoded by 1423801_._3_._peg_._2927 or 1423801_._3_._peg_._3240 or 1423801_._3_._peg_._3241 or 1423801_._3_._peg_._3242 or 1423801_._3_._peg_._3554.
- H2O [cytosol] + ATP [cytosol] + Ala-Leu [extracellular] → ADP [cytosol] + Phosphate [cytosol] + H+ [cytosol] + Ala-Leu [cytosol]. oligopeptide-transporting ATPase (EC 3.6.3.23, 3.A.1.5.-), encoded by (1423801_._3_._peg_._2509 or 1423801_._3_._peg_._3440) or (1423801_._3_._peg_._3437 or 1423801_._3_._peg_._3438) or (1423801_._3_._peg_._2507 or 1423801_._3_._peg_._3439) or (1423801_._3_._peg_._1598 or 1423801_._3_._peg_._169 or 1423801_._3_._peg_._2410 or 1423801_._3_._peg_._2582 or 1423801_._3_._peg_._3096 or 1423801_._3_._peg_._3433 or 1423801_._3_._peg_._3434).
- H2O [cytosol] + ATP [cytosol] + gly-asp-L [extracellular] → ADP [cytosol] + Phosphate [cytosol] + H+ [cytosol] + gly-asp-L [cytosol]. oligopeptide-transporting ATPase (EC 3.6.3.23), encoded by (1423801_._3_._peg_._2509 or 1423801_._3_._peg_._3440) or (1423801_._3_._peg_._3437 or 1423801_._3_._peg_._3438) or (1423801_._3_._peg_._2507 or 1423801_._3_._peg_._3439) or (1423801_._3_._peg_._1598 or 1423801_._3_._peg_._169 or 1423801_._3_._peg_._2410 or 1423801_._3_._peg_._2582 or 1423801_._3_._peg_._3096 or 1423801_._3_._peg_._3433 or 1423801_._3_._peg_._3434).
- 0.5 O2 [cytosol] + 2 H+ [cytosol] + Menaquinol 8 [cytosol] → H2O [cytosol] + 2 H+ [extracellular] + Menaquinone 8 [cytosol]. cytochrome oxidase bd (menaquinol-8: 2 protons), encoded by (1423801_._3_._peg_._2157 or 1423801_._3_._peg_._2158) or (1423801_._3_._peg_._2160 or 1423801_._3_._peg_._2161).
- H+ [extracellular] + HYXN [extracellular] ⇌ H+ [cytosol] + HYXN [cytosol]. Hypoxanthine ion-coupled transport, encoded by 1423801_._3_._peg_._2550 or 1423801_._3_._peg_._2720.
- H2O [cytosol] + ATP [cytosol] + crotonobetaine [extracellular] → ADP [cytosol] + Phosphate [cytosol] + H+ [cytosol] + crotonobetaine [cytosol]. Crotono-betaine ABC transport, encoded by (1423801_._3_._peg_._3152 or 1423801_._3_._peg_._3153) and (1423801_._3_._peg_._3152 or 1423801_._3_._peg_._3153) and 1423801_._3_._peg_._3151.
- H2O [cytosol] + ATP [cytosol] + gly-pro-L [extracellular] → ADP [cytosol] + Phosphate [cytosol] + H+ [cytosol] + gly-pro-L [cytosol]. Dipeptide transport via ABC system (gly-pro-L) (EC 3.A.1.5.-), encoded by (1423801_._3_._peg_._2509 or 1423801_._3_._peg_._3440) or (1423801_._3_._peg_._3437 or 1423801_._3_._peg_._3438) or (1423801_._3_._peg_._2507 or 1423801_._3_._peg_._3439) or (1423801_._3_._peg_._1598 or 1423801_._3_._peg_._169 or 1423801_._3_._peg_._2410 or 1423801_._3_._peg_._2582 or 1423801_._3_._peg_._3096 or 1423801_._3_._peg_._3433 or 1423801_._3_._peg_._3434).
- H2O [cytosol] + ATP [cytosol] + Gly-Leu [extracellular] → ADP [cytosol] + Phosphate [cytosol] + H+ [cytosol] + Gly-Leu [cytosol]. Gly-Leu ABC transporters (EC 3.A.1.5.-), encoded by (1423801_._3_._peg_._2509 or 1423801_._3_._peg_._3440) or (1423801_._3_._peg_._3437 or 1423801_._3_._peg_._3438) or (1423801_._3_._peg_._2507 or 1423801_._3_._peg_._3439) or (1423801_._3_._peg_._1598 or 1423801_._3_._peg_._169 or 1423801_._3_._peg_._2410 or 1423801_._3_._peg_._2582 or 1423801_._3_._peg_._3096 or 1423801_._3_._peg_._3433 or 1423801_._3_._peg_._3434).
- H2O [cytosol] + ATP [cytosol] + BIOT [extracellular] → ADP [cytosol] + Phosphate [cytosol] + H+ [cytosol] + BIOT [cytosol]. Biotin ABC transporter, encoded by 1423801_._3_._peg_._1416 or 1423801_._3_._peg_._2766.
- O2 [extracellular] ⇌ O2 [cytosol]. O2 transport via diffusion, no gene assigned.
- H2O [cytosol] + ATP [cytosol] + gly-glu-L [extracellular] → ADP [cytosol] + Phosphate [cytosol] + H+ [cytosol] + gly-glu-L [cytosol]. Dipeptide transport via ABC system (gly-glu), encoded by (1423801_._3_._peg_._2509 or 1423801_._3_._peg_._3440) or (1423801_._3_._peg_._3437 or 1423801_._3_._peg_._3438) or (1423801_._3_._peg_._2507 or 1423801_._3_._peg_._3439) or (1423801_._3_._peg_._1598 or 1423801_._3_._peg_._169 or 1423801_._3_._peg_._2410 or 1423801_._3_._peg_._2582 or 1423801_._3_._peg_._3096 or 1423801_._3_._peg_._3433 or 1423801_._3_._peg_._3434).
- H2O [cytosol] + ATP [cytosol] + Ala-Gln [extracellular] → ADP [cytosol] + Phosphate [cytosol] + H+ [cytosol] + Ala-Gln [cytosol]. oligopeptide-transporting ATPase (EC 3.6.3.23, 3.A.1.5.-), encoded by (1423801_._3_._peg_._2509 or 1423801_._3_._peg_._3440) or (1423801_._3_._peg_._3437 or 1423801_._3_._peg_._3438) or (1423801_._3_._peg_._2507 or 1423801_._3_._peg_._3439) or (1423801_._3_._peg_._1598 or 1423801_._3_._peg_._169 or 1423801_._3_._peg_._2410 or 1423801_._3_._peg_._2582 or 1423801_._3_._peg_._3096 or 1423801_._3_._peg_._3433 or 1423801_._3_._peg_._3434).
- H+ [extracellular] + Uracil [extracellular] ⇌ H+ [cytosol] + Uracil [cytosol]. Uracil permease (EC 2.A.40.-.-), encoded by 1423801_._3_._peg_._3257 or 1423801_._3_._peg_._542.
- H2O [cytosol] + ATP [cytosol] + met-L-ala-L [extracellular] → ADP [cytosol] + Phosphate [cytosol] + H+ [cytosol] + met-L-ala-L [cytosol]. Dipeptide transport via ABC system (met-ala) (EC 3.A.1.5.-), encoded by (1423801_._3_._peg_._2509 or 1423801_._3_._peg_._3440) or (1423801_._3_._peg_._3437 or 1423801_._3_._peg_._3438) or (1423801_._3_._peg_._2507 or 1423801_._3_._peg_._3439) or (1423801_._3_._peg_._1598 or 1423801_._3_._peg_._169 or 1423801_._3_._peg_._2410 or 1423801_._3_._peg_._2582 or 1423801_._3_._peg_._3096 or 1423801_._3_._peg_._3433 or 1423801_._3_._peg_._3434).
- H2O [cytosol] + ATP [cytosol] + gly-asn-L [extracellular] → ADP [cytosol] + Phosphate [cytosol] + H+ [cytosol] + gly-asn-L [cytosol]. Dipeptide transport via ABC system (gly-asn) (EC 3.A.1.5.-), encoded by (1423801_._3_._peg_._2509 or 1423801_._3_._peg_._3440) or (1423801_._3_._peg_._3437 or 1423801_._3_._peg_._3438) or (1423801_._3_._peg_._2507 or 1423801_._3_._peg_._3439) or (1423801_._3_._peg_._1598 or 1423801_._3_._peg_._169 or 1423801_._3_._peg_._2410 or 1423801_._3_._peg_._2582 or 1423801_._3_._peg_._3096 or 1423801_._3_._peg_._3433 or 1423801_._3_._peg_._3434).
- K+ [extracellular] ⇌ K+ [cytosol]. Potassium uptake (EC 1.A.1.-.-), encoded by 1423801_._3_._peg_._2730.
- H2O [cytosol] + ATP [cytosol] + Ala-His [extracellular] → ADP [cytosol] + Phosphate [cytosol] + H+ [cytosol] + Ala-His [cytosol]. oligopeptide-transporting ATPase (EC 3.6.3.23, 3.A.1.5.-), encoded by (1423801_._3_._peg_._2509 or 1423801_._3_._peg_._3440) or (1423801_._3_._peg_._3437 or 1423801_._3_._peg_._3438) or (1423801_._3_._peg_._2507 or 1423801_._3_._peg_._3439) or (1423801_._3_._peg_._1598 or 1423801_._3_._peg_._169 or 1423801_._3_._peg_._2410 or 1423801_._3_._peg_._2582 or 1423801_._3_._peg_._3096 or 1423801_._3_._peg_._3433 or 1423801_._3_._peg_._3434).
- H2O [cytosol] + ATP [cytosol] + Thiamin [extracellular] → ADP [cytosol] + Phosphate [cytosol] + H+ [cytosol] + Thiamin [cytosol]. thiamine transport via ABC system (EC 7.6.2.p), encoded by 1423801_._3_._peg_._2621.
- CO2 [extracellular] ⇌ CO2 [cytosol]. CO2 transporter via diffusion, no gene assigned.
- L-Tryptophan [extracellular] + H+ [extracellular] → L-Tryptophan [cytosol] + H+ [cytosol]. L-tryptophan transport in via proton symport (EC 2.A.3.1.-), no gene assigned.
- NAD [cytosol] + 2.8 H+ [extracellular] + 2-Demethylmenaquinol 8 [cytosol] → NADH [cytosol] + 3.8 H+ [cytosol] + 2-Demethylmenaquinone 8 [cytosol]. NADH dehydrogenase (demethylmenaquinone-8 & 2.8 protons) (EC 1.6.5.3), no gene assigned.
- H2O [cytosol] + ATP [cytosol] + Heme [extracellular] → ADP [cytosol] + Phosphate [cytosol] + Heme [cytosol] + H+ [cytosol]. Heme transport via ABC system, no gene assigned.
- Ca2+ [extracellular] + H+ [cytosol] → Ca2+ [cytosol] + H+ [extracellular]. calcium transport in/out via proton antiporter (EC 2.A.19.-.-), no gene assigned.
- Sulfate [extracellular] + H+ [extracellular] → Sulfate [cytosol] + H+ [cytosol]. sulfate transport in via proton symport (EC 2.A.53.-.-), no gene assigned.
- H+ [extracellular] + ocdca [extracellular] → H+ [cytosol] + ocdca [cytosol]. Octadecanoate transport via proton symport, no gene assigned.
- H+ [extracellular] + Chorismate [extracellular] → H+ [cytosol] + Chorismate [cytosol]. chorismate transport in/out via proton symport, no gene assigned.
- Zn2+ [extracellular] + H+ [cytosol] + K+ [cytosol] → Zn2+ [cytosol] + H+ [extracellular] + K+ [extracellular]. ZN2t4, no gene assigned.
- Cl- [extracellular] → Cl- [cytosol]. chlorideion transport out via diffusion, no gene assigned.
- H2O [cytosol] + ATP [cytosol] + L-Isoleucine [extracellular] → ADP [cytosol] + Phosphate [cytosol] + H+ [cytosol] + L-Isoleucine [cytosol]. nonpolar-amino-acid-transporting ATPase (EC 3.6.3.22), no gene assigned.
- H2O [cytosol] + ATP [cytosol] + Spermidine [extracellular] → ADP [cytosol] + Phosphate [cytosol] + H+ [cytosol] + Spermidine [cytosol]. spermidine transport via ABC system (EC 3.6.3.31), no gene assigned.
- H+ [extracellular] + Folate [extracellular] → H+ [cytosol] + Folate [cytosol]. folate transport via proton simport, no gene assigned.
- PAN [extracellular] + Na+ [extracellular] → PAN [cytosol] + Na+ [cytosol]. Pantothenate sodium symporter, no gene assigned.
- H2O [cytosol] + ATP [cytosol] + Cu2+ [extracellular] → ADP [cytosol] + Phosphate [cytosol] + Cu2+ [cytosol] + H+ [cytosol]. Copper transport via ABC system, encoded by 1423801_._3_._peg_._2927 or 1423801_._3_._peg_._3240 or 1423801_._3_._peg_._3241 or 1423801_._3_._peg_._3242 or 1423801_._3_._peg_._3554.
- H2O [cytosol] + ATP [cytosol] + Cu2+ [cytosol] → ADP [cytosol] + Phosphate [cytosol] + Cu2+ [extracellular] + H+ [cytosol]. Copper-transporting ATPase (EC 3.6.3.-, 3.6.3.4, 3.A.3.-.-), encoded by 1423801_._3_._peg_._2927 or 1423801_._3_._peg_._3240 or 1423801_._3_._peg_._3241 or 1423801_._3_._peg_._3242 or 1423801_._3_._peg_._3554.
- H2O [cytosol] + ATP [cytosol] + Mg [extracellular] → ADP [cytosol] + Phosphate [cytosol] + H+ [cytosol] + Mg [cytosol]. Mg2+-importing ATPase (EC 3.6.3.2, 7.2.2.m), no gene assigned.
- Mg [cytosol] ⇌ Mg [extracellular]. magnesium transport in/out via permease (no H+) (EC 1.A.35.-.-), encoded by 1423801_._3_._peg_._1731.

Subsystem: Transport